Pathway: Pyrimidine metabolism - Chlamydia trachomatis B/TZ1A828/OT
KEGG pathway ctz00240
Organism: Chlamydia trachomatis B/TZ1A828/OT (Prokaryotes > Bacteria > Chlamydiota > Chlamydia)
The steps and any description are KEGG's general ones. This genome's genes are matched to them by orthology.
Class: Metabolism > Nucleotide metabolism

## Pyrimidine ribonucleotide biosynthesis, UMP => UDP/UTP,CDP/CTP (module M00052, complete in this genome)
Step 1: UMP <=> UDP. ATP + UMP <=> ADP + UDP (R00158, EC 2.7.4.22). Catalysed by uridylate kinase: pyrH (CTB_6831).
Step 2: UDP <=> UTP. ATP + UDP <=> ADP + UTP (R00156, EC 2.7.4.6). Catalysed by nucleoside-diphosphate kinase: ndk (CTB_5031).
Step 3: UTP => CTP. ATP + UTP + Ammonia <=> ADP + Orthophosphate + CTP (R00571, EC 6.3.4.2). Catalysed by CTP synthase: pyrG (CTB_1771). Alternatively: ATP + UTP + L-Glutamine + H2O <=> ADP + Orthophosphate + CTP + L-Glutamate (R00573, EC 6.3.4.2). Catalysed by CTP synthase: pyrG.
Step 4: CTP <=> CDP. ATP + CDP <=> ADP + CTP (R00570, EC 2.7.4.6). Catalysed by nucleoside-diphosphate kinase: ndk.

## Deoxyribonucleotide biosynthesis, ADP/GDP/CDP/UDP => dATP/dGTP/dCTP/dUTP (module M00053, complete in this genome)
Step 1: ADP => dADP. dADP + Thioredoxin disulfide + H2O <=> Thioredoxin + ADP (R02017, EC 1.17.4.1). Catalysed by ribonucleoside-diphosphate reductase alpha chain: nrdA (CTB_8351); ribonucleoside-diphosphate reductase beta chain: nrdB (CTB_8361).
Step 2: dADP => dATP. ATP + dADP <=> ADP + dATP (R01137, EC 2.7.4.6). Catalysed by nucleoside-diphosphate kinase: ndk.
Step 3: New starting compound: GDP => dGDP. dGDP + Thioredoxin disulfide + H2O <=> GDP + Thioredoxin (R02019, EC 1.17.4.1). Catalysed by ribonucleoside-diphosphate reductase alpha chain: nrdA; ribonucleoside-diphosphate reductase beta chain: nrdB.
Step 4: dGDP => dGTP. ATP + dGDP <=> ADP + dGTP (R01857, EC 2.7.4.6). Catalysed by nucleoside-diphosphate kinase: ndk.
Step 5: New starting compound: CDP => dCDP. dCDP + Thioredoxin disulfide + H2O <=> Thioredoxin + CDP (R02024, EC 1.17.4.1). Catalysed by ribonucleoside-diphosphate reductase alpha chain: nrdA; ribonucleoside-diphosphate reductase beta chain: nrdB.
Step 6: dCDP <=> dCTP. ATP + dCDP <=> ADP + dCTP (R02326, EC 2.7.4.6). Catalysed by nucleoside-diphosphate kinase: ndk.
Step 7: New starting compound: UDP => dUDP. dUDP + Thioredoxin disulfide + H2O <=> Thioredoxin + UDP (R02018, EC 1.17.4.1). Catalysed by ribonucleoside-diphosphate reductase alpha chain: nrdA; ribonucleoside-diphosphate reductase beta chain: nrdB.
Step 8: dUDP <=> dUTP. ATP + dUDP <=> ADP + dUTP (R02331, EC 2.7.4.6). Catalysed by nucleoside-diphosphate kinase: ndk.

## Pyrimidine deoxyribonucleotide biosynthesis, UDP => dTTP (module M00938, partly present)
Step 1: UDP => dUDP. Reaction R02018 (nrdA, nrdB), as in step 7 of module M00053.
Step 2: dUDP <=> dUTP. Reaction R02331 (ndk), as in step 8 of module M00053.
Step 3: dUTP => dUMP. dUTP + H2O <=> dUMP + Diphosphate (R02100, EC 3.6.1.23). Catalysed by dUTP diphosphatase: dut (CTB_2871).
Step 4: dUMP => dTMP. Reaction R02101 or R06613. No gene is listed for this step.
Step 5: dTMP => dTDP. ATP + dTMP <=> ADP + dTDP (R02094, EC 2.7.4.9). Catalysed by dTMP kinase: tdk (CTB_1821).
Step 6: dTDP <=> dTTP. ATP + dTDP <=> ADP + dTTP (R02093, EC 2.7.4.6). Catalysed by nucleoside-diphosphate kinase: ndk.

## Further reactions
* UMP => Uridine. UMP + H2O <=> Uridine + Orthophosphate (R00963, EC 3.1.3.5). Catalysed by 5'/3'-nucleotidase: surE (CTB_2121).
* dUMP => dUDP. ATP + dUMP <=> ADP + dUDP (R02098, EC 2.7.4.9). Catalysed by dTMP kinase: tdk.
* dUMP => Deoxyuridine. dUMP + H2O <=> Deoxyuridine + Orthophosphate (R02102, EC 3.1.3.5). Catalysed by 5'/3'-nucleotidase: surE.
* dTMP => Thymidine. dTMP + H2O <=> Thymidine + Orthophosphate (R01569, EC 3.1.3.5). Catalysed by 5'/3'-nucleotidase: surE.
* dTTP => dTMP. dTTP + H2O <=> dTMP + Diphosphate (R11323, EC 3.6.1.-). Catalysed by nucleoside triphosphate pyrophosphatase: CTB_3471.
* UTP => UMP. UTP + H2O <=> UMP + Diphosphate (R00662, EC 3.6.1.-). Catalysed by nucleoside triphosphate pyrophosphatase: CTB_3471.
* CTP => CMP. CTP + H2O <=> CMP + Diphosphate (R00515, EC 3.6.1.-). Catalysed by nucleoside triphosphate pyrophosphatase: CTB_3471.
* CMP => Cytidine. CMP + H2O <=> Cytidine + Orthophosphate (R00511, EC 3.1.3.5). Catalysed by 5'/3'-nucleotidase: surE.
* CMP <=> CDP. ATP + CMP <=> ADP + CDP (R00512, EC 2.7.4.25). Catalysed by CMP/dCMP kinase: cmk (CTB_4541).
* dCMP => Deoxycytidine. dCMP + H2O <=> Deoxycytidine + Orthophosphate (R01664, EC 3.1.3.5). Catalysed by 5'/3'-nucleotidase: surE.
* dCMP <=> dCDP. ATP + dCMP <=> ADP + dCDP (R01665, EC 2.7.4.25). Catalysed by CMP/dCMP kinase: cmk.
* 2'-Deoxy-5-hydroxymethylcytidine-5'-diphosphate => 2'-Deoxy-5-hydroxymethylcytidine-5'-triphosphate. 2'-Deoxy-5-hydroxymethylcytidine-5'-diphosphate + ATP <=> 2'-Deoxy-5-hydroxymethylcytidine-5'-triphosphate + ADP (R00139, EC 2.7.4.6). Catalysed by nucleoside-diphosphate kinase: ndk.
* dCTP => dUTP. dCTP + H2O <=> dUTP + Ammonia (R02325, EC 3.5.4.13). Catalysed by dCTP deaminase: dcd (CTB_0381).
* 3'-UMP => Uridine. 3'-UMP + H2O <=> Uridine + Orthophosphate (R01877, EC 3.1.3.6). Catalysed by 5'/3'-nucleotidase: surE.
* 3'-CMP => Cytidine. 3'-CMP + H2O <=> Cytidine + Orthophosphate (R02370, EC 3.1.3.6). Catalysed by 5'/3'-nucleotidase: surE.

## Modules complete in this genome
* Pyrimidine ribonucleotide biosynthesis, UMP => UDP/UTP,CDP/CTP (M00052)
* Deoxyribonucleotide biosynthesis, ADP/GDP/CDP/UDP => dATP/dGTP/dCTP/dUTP (M00053)
